# O-Antigen nucleotide sugar biosynthesis - Prochlorococcus marinus NATL1A
KEGG pathway pme00541
Organism: Prochlorococcus marinus NATL1A (Prokaryotes > Bacteria > Cyanobacteriota > Prochlorococcus)
The steps and any description are KEGG's general ones. This genome's genes are matched to them by orthology.
Class: Metabolism > Glycan biosynthesis and metabolism

dTDP-L-Rha biosynthesis, Glc-1P => dTDP-L-Rha (module M00793, complete in this genome):
(1) D-Glucose 1-phosphate => dTDP-glucose. dTTP + D-Glucose 1-phosphate <=> Diphosphate + dTDP-glucose (R02328, EC 2.7.7.24). Catalysed by glucose-1-phosphate thymidylyltransferase: rfbA (NATL1_21091).
(2) dTDP-glucose => dTDP-4-oxo-6-deoxy-D-glucose. dTDP-glucose <=> dTDP-4-oxo-6-deoxy-D-glucose + H2O (R06513, EC 4.2.1.46). Catalysed by dTDP-glucose 4,6-dehydratase: rfbB (NATL1_08571).
(3) dTDP-4-oxo-6-deoxy-D-glucose <=> dTDP-4-dehydro-beta-L-rhamnose (R06514, EC 5.1.3.13). Catalysed by dTDP-4-dehydrorhamnose 3,5-epimerase: rfbC (NATL1_08551).
(4) dTDP-4-dehydro-beta-L-rhamnose => dTDP-L-rhamnose. dTDP-L-rhamnose + NADP+ <=> dTDP-4-dehydro-beta-L-rhamnose + NADPH + H+ (R02777, EC 1.1.1.133). Catalysed by dTDP-4-dehydrorhamnose reductase: rfbD (NATL1_08561).

UDP-ManNAcA biosynthesis, UDP-GlcNAc => UDP-ManNAcA (module M01014, complete in this genome):
(1) UDP-N-acetyl-alpha-D-glucosamine <=> UDP-N-acetyl-D-mannosamine (R00420, EC 5.1.3.14). Catalysed by UDP-N-acetylglucosamine 2-epimerase (non-hydrolysing): wecB (NATL1_08581).
(2) UDP-N-acetyl-D-mannosamine => UDP-N-acetyl-D-mannosaminouronate. UDP-N-acetyl-D-mannosamine + 2 NAD+ + H2O <=> UDP-N-acetyl-D-mannosaminouronate + 2 NADH + 2 H+ (R03317, EC 1.1.1.336). Catalysed by UDP-N-acetyl-D-mannosaminuronic acid dehydrogenase: wecC (NATL1_08641).

Further reactions:
* UDP-glucose => UDP-glucuronate. UDP-glucose + H2O + 2 NAD+ <=> UDP-glucuronate + 2 NADH + 2 H+ (R00286, EC 1.1.1.22). Catalysed by UDPglucose 6-dehydrogenase: ugd (NATL1_06831).
* UDP-N-acetyl-alpha-D-glucosamine => N-Acetyl-D-mannosamine. UDP-N-acetyl-alpha-D-glucosamine + H2O <=> N-Acetyl-D-mannosamine + UDP (R00414, EC 3.2.1.183). Catalysed by UDP-N-acetylglucosamine 2-epimerase (hydrolysing): NATL1_08731.
* GDP-mannose => GDP-4-dehydro-6-deoxy-D-mannose. GDP-mannose <=> GDP-4-dehydro-6-deoxy-D-mannose + H2O (R00888, EC 4.2.1.47). Catalysed by GDPmannose 4,6-dehydratase: NATL1_21061, gmd (NATL1_20961).

Other genes on the map:
* galE (NATL1_08531): UDP-glucose 4-epimerase [K01784; EC 5.1.3.2]
* NATL1_03951: Putative nucleotide sugar epimerase [K08679; EC 5.1.3.6]

Modules complete in this genome:
* dTDP-L-Rha biosynthesis, Glc-1P => dTDP-L-Rha (M00793)
* UDP-ManNAcA biosynthesis, UDP-GlcNAc => UDP-ManNAcA (M01014)
